Reactions with no subsystem in Microcystis aeruginosa PCC 9432 (part 2 of 3)
Subsystem of Microcystis_aeruginosa_PCC_9432_net_KBase_model (jackmeersman/ComputationalBiologyResearch), a genome-scale metabolic model of Microcystis aeruginosa PCC 9432. It holds 326 reactions and 304 genes.

108. 11-methyl-3-hydroxy-dodecanoyl-ACP hydro-lyase (rxn05398_c0), EC 4.2.1.0
   11-methyl-3-hydroxy-dodecanoyl-ACP → 11-methyl-trans-dodec-2-enoyl-ACP + H2O  (cytosol_0)
   Genes: unknown gene

109. 11-methyl-trans-dodec-2-enoyl-ACP:NAD+ oxidoreductase (A-specific) (rxn05442_c0), EC 1.3.1.0
   NADH + H+ + 11-methyl-trans-dodec-2-enoyl-ACP → NAD + 11-methyl-dodecanoyl-ACP  (cytosol_0)
   Genes: kb|g.24951.CDS.4893

110. 11-methyl-dodecanoyl-ACP:malonyl-[acyl-carrier-protein] C-acyltransferase (decarboxylating) (rxn05400_c0), EC 2.3.1.0
   Malonyl-acyl-carrierprotein- + 11-methyl-dodecanoyl-ACP → CO2 + ACP + 13-methyl-3-oxo-tetra-decanoyl-ACP  (cytosol_0)
   Genes: (kb|g.24951.CDS.1385 or kb|g.24951.CDS.2668) and (kb|g.24951.CDS.4448)

111. 13-methyl-3-oxo-tetra-decanoyl-ACP:NADP+ oxidoreductase (rxn05401_c0), EC 1.1.1.0
   NADPH + H+ + 13-methyl-3-oxo-tetra-decanoyl-ACP ⇌ NADP + 13-methyl-3-hydroxy-tetra-decanoyl-ACP  (cytosol_0)
   Genes: kb|g.24951.CDS.1795 or kb|g.24951.CDS.1929 or kb|g.24951.CDS.2608 or kb|g.24951.CDS.4404 or kb|g.24951.CDS.3046 or kb|g.24951.CDS.4312 or kb|g.24951.CDS.1761 or kb|g.24951.CDS.3847

112. 13-methyl-3-hydroxy-tetra-decanoyl-ACP hydro-lyase (rxn05402_c0), EC 4.2.1.0
   13-methyl-3-hydroxy-tetra-decanoyl-ACP → 13-methyl-trans-tetra-dec-2-enoyl-ACP + H2O  (cytosol_0)
   Genes: unknown gene

113. 13-methyl-trans-tetra-dec-2-enoyl-ACP:NAD+ oxidoreductase (A-specific) (rxn05443_c0), EC 1.3.1.0
   NADH + H+ + 13-methyl-trans-tetra-dec-2-enoyl-ACP → NAD + 13-methyl-tetra-decanoyl-ACP  (cytosol_0)
   Genes: kb|g.24951.CDS.4893

114. 13-methyl-tetra-decanoyl-ACP:malonyl-[acyl-carrier-protein] C-acyltransferase (decarboxylating) (rxn05404_c0), EC 2.3.1.0
   Malonyl-acyl-carrierprotein- + 13-methyl-tetra-decanoyl-ACP → CO2 + ACP + 15-methyl-3-oxo-hexa-decanoyl-ACP  (cytosol_0)
   Genes: (kb|g.24951.CDS.4448) and (kb|g.24951.CDS.2668 or kb|g.24951.CDS.1385)

115. 15-methyl-3-oxo-hexa-decanoyl-ACP:NADP+ oxidoreductase (rxn05405_c0), EC 1.1.1.0
   NADPH + H+ + 15-methyl-3-oxo-hexa-decanoyl-ACP ⇌ NADP + 15-methyl-3-hydroxy-hexa-decanoyl-ACP  (cytosol_0)
   Genes: kb|g.24951.CDS.1795 or kb|g.24951.CDS.1929 or kb|g.24951.CDS.2608 or kb|g.24951.CDS.4404 or kb|g.24951.CDS.3046 or kb|g.24951.CDS.4312 or kb|g.24951.CDS.1761 or kb|g.24951.CDS.3847

116. 15-methyl-3-hydroxy-hexa-decanoyl-ACP hydro-lyase (rxn05406_c0), EC 4.2.1.0
   15-methyl-3-hydroxy-hexa-decanoyl-ACP → 15-methyl-trans-hexa-dec-2-enoyl-ACP + H2O  (cytosol_0)
   Genes: unknown gene

117. 15-methyl-trans-hexa-dec-2-enoyl-ACP:NAD+ oxidoreductase (A-specific) (rxn05444_c0), EC 1.3.1.0
   NADH + H+ + 15-methyl-trans-hexa-dec-2-enoyl-ACP → NAD + 15-methyl-hexa-decanoyl-ACP  (cytosol_0)
   Genes: kb|g.24951.CDS.4893

118. 6-methyl-octanoyl-ACP:malonyl-[acyl-carrier-protein] C-acyltransferase (decarboxylating) (rxn05367_c0), EC 2.3.1.0
   Malonyl-acyl-carrierprotein- + 6-methyl-octanoyl-ACP → CO2 + ACP + 8-methyl-3-oxo-decanoyl-ACP  (cytosol_0)
   Genes: (kb|g.24951.CDS.2668 or kb|g.24951.CDS.1385) and (kb|g.24951.CDS.4448)

119. 8-methyl-3-oxo-decanoyl-ACP:NADP+ oxidoreductase (rxn05368_c0), EC 1.1.1.0
   NADPH + H+ + 8-methyl-3-oxo-decanoyl-ACP ⇌ NADP + 8-methyl-3-hydroxy-decanoyl-ACP  (cytosol_0)
   Genes: kb|g.24951.CDS.2608 or kb|g.24951.CDS.4404 or kb|g.24951.CDS.4312 or kb|g.24951.CDS.3046 or kb|g.24951.CDS.1795 or kb|g.24951.CDS.1929 or kb|g.24951.CDS.3847 or kb|g.24951.CDS.1761

120. 8-methyl-3-hydroxy-decanoyl-ACP hydro-lyase (rxn05369_c0), EC 4.2.1.0
   8-methyl-3-hydroxy-decanoyl-ACP → 8-methyl-trans-dec-2-enoyl-ACP + H2O  (cytosol_0)
   Genes: unknown gene

121. 8-methyl-trans-dec-2-enoyl-ACP:NAD+ oxidoreductase (A-specific) (rxn05435_c0), EC 1.3.1.0
   NADH + H+ + 8-methyl-trans-dec-2-enoyl-ACP → NAD + 8-methyl-decanoyl-ACP  (cytosol_0)
   Genes: kb|g.24951.CDS.4893

122. 8-methyl-decanoyl-ACP:malonyl-[acyl-carrier-protein] C-acyltransferase (decarboxylating) (rxn05371_c0), EC 2.3.1.0
   Malonyl-acyl-carrierprotein- + 8-methyl-decanoyl-ACP → CO2 + ACP + 10-methyl-3-oxo-dodecanoyl-ACP  (cytosol_0)
   Genes: (kb|g.24951.CDS.2668 or kb|g.24951.CDS.1385) and (kb|g.24951.CDS.4448)

123. 10-methyl-3-oxo-dodecanoyl-ACP:NADP+ oxidoreductase (rxn05372_c0), EC 1.1.1.0
   NADPH + H+ + 10-methyl-3-oxo-dodecanoyl-ACP ⇌ NADP + 10-methyl-3-hydroxy-dodecanoyl-ACP  (cytosol_0)
   Genes: kb|g.24951.CDS.3847 or kb|g.24951.CDS.1761 or kb|g.24951.CDS.3046 or kb|g.24951.CDS.4312 or kb|g.24951.CDS.2608 or kb|g.24951.CDS.4404 or kb|g.24951.CDS.1795 or kb|g.24951.CDS.1929

124. 10-methyl-3-hydroxy-dodecanoyl-ACP hydro-lyase (rxn05373_c0), EC 4.2.1.0
   10-methyl-3-hydroxy-dodecanoyl-ACP → H2O + 10-methyl-trans-dodec-2-enoyl-ACP  (cytosol_0)
   Genes: unknown gene

125. 10-methyl-trans-dodec-2-enoyl-ACP:NAD+ oxidoreductase (A-specific) (rxn05436_c0), EC 1.3.1.0
   NADH + H+ + 10-methyl-trans-dodec-2-enoyl-ACP → NAD + 10-methyl-dodecanoyl-ACP  (cytosol_0)
   Genes: kb|g.24951.CDS.4893

126. 10-methyl-dodecanoyl-ACP:malonyl-[acyl-carrier-protein] C-acyltransferase (decarboxylating) (rxn05375_c0), EC 2.3.1.0
   Malonyl-acyl-carrierprotein- + 10-methyl-dodecanoyl-ACP → CO2 + ACP + 12-methyl-3-oxo-tetra-decanoyl-ACP  (cytosol_0)
   Genes: (kb|g.24951.CDS.4448) and (kb|g.24951.CDS.2668 or kb|g.24951.CDS.1385)

127. 12-methyl-3-oxo-tetra-decanoyl-ACP:NADP+ oxidoreductase (rxn05376_c0), EC 1.1.1.0
   NADPH + H+ + 12-methyl-3-oxo-tetra-decanoyl-ACP ⇌ NADP + 12-methyl-3-hydroxy-tetra-decanoyl-ACP  (cytosol_0)
   Genes: kb|g.24951.CDS.1795 or kb|g.24951.CDS.1929 or kb|g.24951.CDS.2608 or kb|g.24951.CDS.4404 or kb|g.24951.CDS.4312 or kb|g.24951.CDS.3046 or kb|g.24951.CDS.1761 or kb|g.24951.CDS.3847

128. 12-methyl-3-hydroxy-tetra-decanoyl-ACP hydro-lyase (rxn05377_c0), EC 4.2.1.0
   12-methyl-3-hydroxy-tetra-decanoyl-ACP → 12-methyl-trans-tetra-dec-2-enoyl-ACP + H2O  (cytosol_0)
   Genes: unknown gene

129. 12-methyl-trans-tetra-dec-2-enoyl-ACP:NAD+ oxidoreductase (A-specific) (rxn05437_c0), EC 1.3.1.0
   NADH + H+ + 12-methyl-trans-tetra-dec-2-enoyl-ACP → NAD + 12-methyl-tetra-decanoyl-ACP  (cytosol_0)
   Genes: kb|g.24951.CDS.4893

130. 12-methyl-tetra-decanoyl-ACP:malonyl-[acyl-carrier-protein] C-acyltransferase (decarboxylating) (rxn05379_c0), EC 2.3.1.0
   Malonyl-acyl-carrierprotein- + 12-methyl-tetra-decanoyl-ACP → CO2 + ACP + 14-methyl-3-oxo-hexa-decanoyl-ACP  (cytosol_0)
   Genes: (kb|g.24951.CDS.1385 or kb|g.24951.CDS.2668) and (kb|g.24951.CDS.4448)

131. 14-methyl-3-oxo-hexa-decanoyl-ACP:NADP+ oxidoreductase (rxn05380_c0), EC 1.1.1.0
   NADPH + H+ + 14-methyl-3-oxo-hexa-decanoyl-ACP ⇌ NADP + 14-methyl-3-hydroxy-hexa-decanoyl-ACP  (cytosol_0)
   Genes: kb|g.24951.CDS.1795 or kb|g.24951.CDS.1929 or kb|g.24951.CDS.4312 or kb|g.24951.CDS.3046 or kb|g.24951.CDS.4404 or kb|g.24951.CDS.2608 or kb|g.24951.CDS.1761 or kb|g.24951.CDS.3847

132. 14-methyl-3-hydroxy-hexa-decanoyl-ACP hydro-lyase (rxn05381_c0), EC 4.2.1.0
   14-methyl-3-hydroxy-hexa-decanoyl-ACP → H2O + 14-methyl-trans-hexa-dec-2-enoyl-ACP  (cytosol_0)
   Genes: unknown gene

133. 14-methyl-trans-hexa-dec-2-enoyl-ACP:NAD+ oxidoreductase (A-specific) (rxn05438_c0), EC 1.3.1.0
   NADH + H+ + 14-methyl-trans-hexa-dec-2-enoyl-ACP → NAD + 14-methyl-hexa-decanoyl-ACP  (cytosol_0)
   Genes: kb|g.24951.CDS.4893

134. 4-methyl-pentanoyl-ACP:malonyl-[acyl-carrier-protein] C-acyltransferase (decarboxylating) (rxn05413_c0), EC 2.3.1.0
   Malonyl-acyl-carrierprotein- + 4-methyl-pentanoyl-ACP → CO2 + ACP + 6-methyl-3-oxo-heptanoyl-ACP  (cytosol_0)
   Genes: (kb|g.24951.CDS.1385 or kb|g.24951.CDS.2668) and (kb|g.24951.CDS.4448)

135. 6-methyl-3-oxo-heptanoyl-ACP:NADP+ oxidoreductase (rxn05414_c0), EC 1.1.1.0
   NADPH + H+ + 6-methyl-3-oxo-heptanoyl-ACP ⇌ NADP + 6-methyl-3-hydroxy-heptanoyl-ACP  (cytosol_0)
   Genes: kb|g.24951.CDS.3847 or kb|g.24951.CDS.1761 or kb|g.24951.CDS.3046 or kb|g.24951.CDS.4312 or kb|g.24951.CDS.4404 or kb|g.24951.CDS.2608 or kb|g.24951.CDS.1929 or kb|g.24951.CDS.1795

136. 6-methyl-heptanoyl-ACP:malonyl-[acyl-carrier-protein] C-acyltransferase (decarboxylating) (rxn05417_c0), EC 2.3.1.0
   Malonyl-acyl-carrierprotein- + 6-methyl-heptanoyl-ACP → CO2 + ACP + 8-methyl-3-oxo-nonanoyl-ACP  (cytosol_0)
   Genes: (kb|g.24951.CDS.2668 or kb|g.24951.CDS.1385) and (kb|g.24951.CDS.4448)

137. 8-methyl-3-oxo-nonanoyl-ACP:NADP+ oxidoreductase (rxn05418_c0), EC 1.1.1.0
   NADPH + H+ + 8-methyl-3-oxo-nonanoyl-ACP ⇌ NADP + 8-methyl-3-hydroxy-nonanoyl-ACP  (cytosol_0)
   Genes: kb|g.24951.CDS.1795 or kb|g.24951.CDS.1929 or kb|g.24951.CDS.2608 or kb|g.24951.CDS.4404 or kb|g.24951.CDS.3046 or kb|g.24951.CDS.4312 or kb|g.24951.CDS.1761 or kb|g.24951.CDS.3847

138. 12-methyl-tridecanoyl-ACP:malonyl-[acyl-carrier-protein] C-acyltransferase (decarboxylating) (rxn05429_c0), EC 2.3.1.0
   Malonyl-acyl-carrierprotein- + 12-methyl-tridecanoyl-ACP → CO2 + ACP + 14-methyl-3-oxo-pentadecanoyl-ACP  (cytosol_0)
   Genes: (kb|g.24951.CDS.1385 or kb|g.24951.CDS.2668) and (kb|g.24951.CDS.4448)

139. 14-methyl-3-oxo-pentadecanoyl-ACP:NADP+ oxidoreductase (rxn05430_c0), EC 1.1.1.0
   NADPH + H+ + 14-methyl-3-oxo-pentadecanoyl-ACP ⇌ NADP + 14-methyl-3-hydroxy-pentadecanoyl-ACP  (cytosol_0)
   Genes: kb|g.24951.CDS.1929 or kb|g.24951.CDS.1795 or kb|g.24951.CDS.4404 or kb|g.24951.CDS.2608 or kb|g.24951.CDS.3046 or kb|g.24951.CDS.4312 or kb|g.24951.CDS.1761 or kb|g.24951.CDS.3847

140. 5-methyl-hexanoyl-ACP:malonyl-[acyl-carrier-protein] C-acyltransferase (decarboxylating) (rxn05388_c0), EC 2.3.1.0
   Malonyl-acyl-carrierprotein- + 5-methyl-hexanoyl-ACP → CO2 + ACP + 7-methyl-3-oxo-octanoyl-ACP  (cytosol_0)
   Genes: (kb|g.24951.CDS.4448) and (kb|g.24951.CDS.1385 or kb|g.24951.CDS.2668)

141. 7-methyl-3-oxo-octanoyl-ACP:NADP+ oxidoreductase (rxn05389_c0), EC 1.1.1.0
   NADPH + H+ + 7-methyl-3-oxo-octanoyl-ACP ⇌ NADP + 7-methyl-3-hydroxy-octanoyl-ACP  (cytosol_0)
   Genes: kb|g.24951.CDS.3847 or kb|g.24951.CDS.1761 or kb|g.24951.CDS.4404 or kb|g.24951.CDS.2608 or kb|g.24951.CDS.3046 or kb|g.24951.CDS.4312 or kb|g.24951.CDS.1795 or kb|g.24951.CDS.1929

142. 7-methyl-3-hydroxy-octanoyl-ACP hydro-lyase (rxn05390_c0), EC 4.2.1.0
   7-methyl-3-hydroxy-octanoyl-ACP → H2O + 7-methyl-trans-oct-2-enoyl-ACP  (cytosol_0)
   Genes: unknown gene

143. 7-methyl-trans-oct-2-enoyl-ACP:NAD+ oxidoreductase (A-specific) (rxn05440_c0), EC 1.3.1.0
   NADH + H+ + 7-methyl-trans-oct-2-enoyl-ACP → NAD + 7-methyl-octanoyl-ACP  (cytosol_0)
   Genes: kb|g.24951.CDS.4893

144. 4-methyl-hexanoyl-ACP:malonyl-[acyl-carrier-protein] C-acyltransferase (decarboxylating) (rxn05363_c0), EC 2.3.1.0
   Malonyl-acyl-carrierprotein- + 4-methyl-hexanoyl-ACP → CO2 + ACP + 6-methyl-3-oxo-octanoyl-ACP  (cytosol_0)
   Genes: (kb|g.24951.CDS.4448) and (kb|g.24951.CDS.2668 or kb|g.24951.CDS.1385)

145. 6-methyl-3-oxo-octanoyl-ACP:NADP+ oxidoreductase (rxn05364_c0), EC 1.1.1.0
   NADPH + H+ + 6-methyl-3-oxo-octanoyl-ACP ⇌ NADP + 6-methyl-3-hydroxy-octanoyl-ACP  (cytosol_0)
   Genes: kb|g.24951.CDS.1795 or kb|g.24951.CDS.1929 or kb|g.24951.CDS.4312 or kb|g.24951.CDS.3046 or kb|g.24951.CDS.2608 or kb|g.24951.CDS.4404 or kb|g.24951.CDS.1761 or kb|g.24951.CDS.3847

146. 6-methyl-3-hydroxy-octanoyl-ACP hydro-lyase (rxn05365_c0), EC 4.2.1.0
   6-methyl-3-hydroxy-octanoyl-ACP → 6-methyl-trans-oct-2-enoyl-ACP + H2O  (cytosol_0)
   Genes: unknown gene

147. 6-methyl-trans-oct-2-enoyl-ACP:NAD+ oxidoreductase (A-specific) (rxn05434_c0), EC 1.3.1.0
   NADH + H+ + 6-methyl-trans-oct-2-enoyl-ACP → NAD + 6-methyl-octanoyl-ACP  (cytosol_0)
   Genes: kb|g.24951.CDS.4893

148. 3-Oxooctodecanoyl-ACP:malonyl-[acyl-carrier-protein] C-acyltransferase (decarboxylating) (rxn05460_c0), EC 2.3.1.0
   hexadecanoyl-acp + Malonyl-acyl-carrierprotein- → CO2 + ACP + 3-Oxooctodecanoyl-ACP  (cytosol_0)
   Genes: (kb|g.24951.CDS.1385 or kb|g.24951.CDS.2668) and (kb|g.24951.CDS.4448)

149. 3-Hydroxyoctodecanoyl-ACP:NADP+ oxidoreductase (rxn05461_c0), EC 1.1.1.0
   NADPH + H+ + 3-Oxooctodecanoyl-ACP ⇌ NADP + 3-Hydroxyoctodecanoyl-ACP  (cytosol_0)
   Genes: kb|g.24951.CDS.1795 or kb|g.24951.CDS.1929 or kb|g.24951.CDS.3046 or kb|g.24951.CDS.4312 or kb|g.24951.CDS.2608 or kb|g.24951.CDS.4404 or kb|g.24951.CDS.1761 or kb|g.24951.CDS.3847

150. 8-methyl-nonanoyl-ACP:malonyl-[acyl-carrier-protein] C-acyltransferase (decarboxylating) (rxn05421_c0), EC 2.3.1.0
   Malonyl-acyl-carrierprotein- + 8-methyl-nonanoyl-ACP → CO2 + ACP + 10-methyl-3-oxo-undecanoyl-ACP  (cytosol_0)
   Genes: (kb|g.24951.CDS.4448) and (kb|g.24951.CDS.1385 or kb|g.24951.CDS.2668)

151. 10-methyl-3-oxo-undecanoyl-ACP:NADP+ oxidoreductase (rxn05422_c0), EC 1.1.1.0
   NADPH + H+ + 10-methyl-3-oxo-undecanoyl-ACP ⇌ NADP + 10-methyl-3-hydroxy-undecanoyl-ACP  (cytosol_0)
   Genes: kb|g.24951.CDS.4404 or kb|g.24951.CDS.2608 or kb|g.24951.CDS.4312 or kb|g.24951.CDS.3046 or kb|g.24951.CDS.1929 or kb|g.24951.CDS.1795 or kb|g.24951.CDS.3847 or kb|g.24951.CDS.1761

152. 10-methyl-undecanoyl-ACP:malonyl-[acyl-carrier-protein] C-acyltransferase (decarboxylating) (rxn05425_c0), EC 2.3.1.0
   Malonyl-acyl-carrierprotein- + 10-methyl-undecanoyl-ACP → CO2 + ACP + 12-methyl-3-oxo-tridecanoyl-ACP  (cytosol_0)
   Genes: (kb|g.24951.CDS.4448) and (kb|g.24951.CDS.2668 or kb|g.24951.CDS.1385)

153. 12-methyl-3-oxo-tridecanoyl-ACP:NADP+ oxidoreductase (rxn05426_c0), EC 1.1.1.0
   NADPH + H+ + 12-methyl-3-oxo-tridecanoyl-ACP ⇌ NADP + 12-methyl-3-hydroxy-tridecanoyl-ACP  (cytosol_0)
   Genes: kb|g.24951.CDS.1761 or kb|g.24951.CDS.3847 or kb|g.24951.CDS.1929 or kb|g.24951.CDS.1795 or kb|g.24951.CDS.3046 or kb|g.24951.CDS.4312 or kb|g.24951.CDS.2608 or kb|g.24951.CDS.4404

154. 5-methyl-3-oxo-hexanoyl-ACP:NADP+ oxidoreductase (rxn05385_c0), EC 1.1.1.0
   NADPH + H+ + 5-methyl-3-oxo-hexanoyl-ACP ⇌ NADP + 5-methyl-3-hydroxy-hexanoyl-ACP  (cytosol_0)
   Genes: kb|g.24951.CDS.3046 or kb|g.24951.CDS.4312 or kb|g.24951.CDS.4404 or kb|g.24951.CDS.2608 or kb|g.24951.CDS.1795 or kb|g.24951.CDS.1929 or kb|g.24951.CDS.3847 or kb|g.24951.CDS.1761

155. 5-methyl-3-hydroxy-hexanoyl-ACP hydro-lyase (rxn05386_c0), EC 4.2.1.0
   5-methyl-3-hydroxy-hexanoyl-ACP → 5-methyl-trans-hex-2-enoyl-ACP + H2O  (cytosol_0)
   Genes: unknown gene

156. 5-methyl-trans-hex-2-enoyl-ACP:NAD+ oxidoreductase (A-specific) (rxn05439_c0), EC 1.3.1.0
   NADH + H+ + 5-methyl-trans-hex-2-enoyl-ACP → NAD + 5-methyl-hexanoyl-ACP  (cytosol_0)
   Genes: kb|g.24951.CDS.4893

157. 4-methyl-3-oxo-pentanoyl-ACP:NADP+ oxidoreductase (rxn05410_c0), EC 1.1.1.0
   NADPH + H+ + 4-methyl-3-oxo-pentanoyl-ACP ⇌ NADP + 4-methyl-3-hydroxy-pentanoyl-ACP  (cytosol_0)
   Genes: kb|g.24951.CDS.1929 or kb|g.24951.CDS.1795 or kb|g.24951.CDS.3046 or kb|g.24951.CDS.4312 or kb|g.24951.CDS.2608 or kb|g.24951.CDS.4404 or kb|g.24951.CDS.1761 or kb|g.24951.CDS.3847

158. 4-methyl-3-oxo-hexanoyl-ACP:NADP+ oxidoreductase (rxn05360_c0), EC 1.1.1.0
   NADPH + H+ + 4-methyl-3-oxo-hexanoyl-ACP ⇌ NADP + 4-methyl-3-hydroxy-hexanoyl-ACP  (cytosol_0)
   Genes: kb|g.24951.CDS.4312 or kb|g.24951.CDS.3046 or kb|g.24951.CDS.2608 or kb|g.24951.CDS.4404 or kb|g.24951.CDS.1795 or kb|g.24951.CDS.1929 or kb|g.24951.CDS.3847 or kb|g.24951.CDS.1761

159. 4-methyl-3-hydroxy-hexanoyl-ACP hydro-lyase (rxn05361_c0), EC 4.2.1.0
   4-methyl-3-hydroxy-hexanoyl-ACP → H2O + 4-methyl-trans-hex-2-enoyl-ACP  (cytosol_0)
   Genes: unknown gene

160. 4-methyl-trans-hex-2-enoyl-ACP:NAD+ oxidoreductase (A-specific) (rxn05433_c0), EC 1.3.1.0
   NADH + H+ + 4-methyl-trans-hex-2-enoyl-ACP → NAD + 4-methyl-hexanoyl-ACP  (cytosol_0)
   Genes: kb|g.24951.CDS.4893

161. CDP-diacylglycerol synthetase (n-C14:0) (rxn08307_c0), EC 2.7.7.41
   CTP + 1,2-ditetradecanoyl-sn-glycerol 3-phosphate ⇌ PPi + H+ + CDP-1,2-ditetradecanoylglycerol  (cytosol_0)
   Genes: kb|g.24951.CDS.1100

162. Phosphatidylglycerol synthase (n-C14:0) (rxn09109_c0), EC 2.7.8.5
   Glycerol-3-phosphate + CDP-1,2-ditetradecanoylglycerol ⇌ CMP + Phosphatidylglycerophosphate ditetradecanoyl  (cytosol_0)
   Genes: kb|g.24951.CDS.4881

163. diacylglycerol kinase (n-C14:0) (rxn08295_c0), EC 2.7.1.107
   ATP + 1,2-Diacyl-sn-glycerol ditetradecanoyl ⇌ ADP + 1,2-ditetradecanoyl-sn-glycerol 3-phosphate  (cytosol_0)
   Genes: kb|g.24951.CDS.247

164. myristoyl-1-acylglycerol-3-phosphate O-acyltransferase (rxn10212_c0), EC 2.3.1.51
   H+ + Myristoyl-CoA + 1-tetradecanoyl-sn-glycerol 3-phosphate → CoA + 1,2-ditetradecanoyl-sn-glycerol 3-phosphate  (cytosol_0)
   Genes: kb|g.24951.CDS.1796

165. anteisoheptadecanoyl-lipoteichoic acid synthesis (n=24), linked, N-acetylglucosamine substituted (rxn10311_c0), EC 2.7.8.-
   24 UDP-N-acetylglucosamine + Anteisoheptadecanoyllipoteichoic acid (n=24), linked, unsubstituted ⇌ 24 UDP + Anteisoheptadecanoyllipoteichoic acid (n=24), linked, N-acetyl-D-glucosamine  (cytosol_0)
   Genes: kb|g.24951.CDS.4902 or kb|g.24951.CDS.2255

166. carbamate hydro-lyase (rxn05063_c0), EC 4.2.1.104
   H2O + Cyanate → Carbamate  (cytosol_0)
   Genes: kb|g.24951.CDS.3119

167. DNA replication (rxn13783_c0)
   → DNA replication  (cytosol_0)
   Genes: (kb|g.24951.CDS.4862) and (kb|g.24951.CDS.1220) and (kb|g.24951.CDS.3883) and (kb|g.24951.CDS.2903) and (kb|g.24951.CDS.917) and (kb|g.24951.CDS.3515) and (kb|g.24951.CDS.1475 or kb|g.24951.CDS.5073) and (kb|g.24951.CDS.3218) and (kb|g.24951.CDS.4888) and (kb|g.24951.CDS.4299 or kb|g.24951.CDS.1137) and (kb|g.24951.CDS.2288) and (kb|g.24951.CDS.2760) and (kb|g.24951.CDS.2973) and (kb|g.24951.CDS.2400) and (kb|g.24951.CDS.1819 or kb|g.24951.CDS.5094 or kb|g.24951.CDS.3621) and (kb|g.24951.CDS.2584) and (kb|g.24951.CDS.4819)

168. ATP:guanidinoethyyl-methyl-phosphate phosphotransferase (rxn03046_c0), EC 2.7.3.7
   ATP + Guanidinoethyl methyl phosphate ⇌ ADP + H+ + N'-Phosphoguanidinoethyl methyl phosphate  (cytosol_0)
   Genes: kb|g.24951.CDS.1081

169. O-Succinylbenzoyl-CoA 1,4-dihydroxy-2-naphthoate-lyase (rxn02898_c0), EC 4.1.3.36
   Succinylbenzoyl-CoA → CoA + 1-4-Dihydroxy-2-naphthoate  (cytosol_0)
   Genes: kb|g.24951.CDS.4009

170. succinate dehyrdogenase (rxn10126_c0)
   FADH2 + Ubiquinone-8 → FAD + H+ + Ubiquinol-8  (cytosol_0)
   Genes: (kb|g.24951.CDS.2480) and (kb|g.24951.CDS.1845)

171. rxn03463 (rxn03463_c0), EC 2.4.99.8
   CMP-N-acetylneuraminate + GT1a ⇌ CMP + H+ + GQ1  (cytosol_0)
   Genes: kb|g.24951.CDS.1622

172. ATP:nucleoside-phosphate phosphotransferase (rxn05814_c0), EC 2.7.4.4
   ATP + Nucleoside phosphate ⇌ ADP + NDP  (cytosol_0)
   Genes: kb|g.24951.CDS.2073

173. 2,6-dioxo-6-phenylhexanoate:NADP+ delta2-oxidoreductase (rxn02479_c0), EC 1.3.1.40
   NADP + 2,6-Dioxo-6-phenylhexanoate ⇌ NADPH + H+ + 2,6-Dioxo-6-phenylhexa-3-enoate  (cytosol_0)
   Genes: kb|g.24951.CDS.207

174. diacylglycerol kinase (n-C14:1) (rxn08296_c0), EC 2.7.1.107
   ATP + 1,2-Diacyl-sn-glycerol ditetradec-7-enoyl ⇌ ADP + 1,2-ditetradec-7-enoyl-sn-glycerol 3-phosphate  (cytosol_0)
   Genes: kb|g.24951.CDS.247

175. CDP-diacylglycerol synthetase (n-C14:1) (rxn08308_c0), EC 2.7.7.41
   CTP + 1,2-ditetradec-7-enoyl-sn-glycerol 3-phosphate ⇌ PPi + H+ + CDP-1,2-ditetradec-7-enoylglycerol  (cytosol_0)
   Genes: kb|g.24951.CDS.1100

176. Phosphatidylglycerol synthase (n-C14:1) (rxn09110_c0), EC 2.7.8.5
   Glycerol-3-phosphate + CDP-1,2-ditetradec-7-enoylglycerol ⇌ CMP + Phosphatidylglycerophosphate ditetradec-7-enoyl  (cytosol_0)
   Genes: kb|g.24951.CDS.4881

177. thiomorpholine-3-carboxylate:NADP+ 5,6-oxidoreductase (rxn03015_c0), EC 1.5.1.25
   NADP + Thiomorpholine 3-carboxylate ⇌ NADPH + H+ + 3,4-Dehydrothiomorpholine-3-carboxylate  (cytosol_0)
   Genes: kb|g.24951.CDS.3096

178. thiomorpholine-3-carboxylate:NAD+ 5,6-oxidoreductase (rxn03014_c0), EC 1.5.1.25
   NAD + Thiomorpholine 3-carboxylate ⇌ NADH + H+ + 3,4-Dehydrothiomorpholine-3-carboxylate  (cytosol_0)
   Genes: kb|g.24951.CDS.3096

179. 2C methyl D erythritol 2 4 cyclodiphosphate dehydratase (rxn05293_c0)
   NADH + H+ + 2-C-methyl-D-erythritol2-4-cyclodiphosphate → H2O + NAD + 1-Hydroxy-2-methyl-2-butenyl 4-diphosphate  (cytosol_0)
   Genes: kb|g.24951.CDS.1839

180. rxn03185 (rxn03185_c0), EC 2.4.99.8
   CMP-N-acetylneuraminate + GD1a ⇌ CMP + H+ + GT1b  (cytosol_0)
   Genes: kb|g.24951.CDS.1622

181. rxn02687 (rxn02687_c0), EC 1.1.1.379, 1.2.1.-
   NAD + (R)-Mandelate ⇌ NADH + H+ + Benzoylformate  (cytosol_0)
   Genes: kb|g.24951.CDS.447

182. reduced riboflavin NAD oxidoreductase (rxn08521_c0), EC 1.5.1.30, 1.5.1.41
   NADH + 2 H+ + Riboflavin ⇌ NAD + Reduced riboflavin  (cytosol_0)
   Genes: kb|g.24951.CDS.5182

183. NAD kinase (dTTP) (rxn10060_c0), EC 2.7.1.23
   NAD + TTP ⇌ NADP + H+ + dTDP  (cytosol_0)
   Genes: kb|g.24951.CDS.5005 or kb|g.24951.CDS.4393

184. palmitoyl-lipoteichoic acid synthesis (n=24), linked, N-acetylglucosamine substituted (rxn10307_c0), EC 2.7.8.-
   24 UDP-N-acetylglucosamine + Palmitoyllipoteichoic acid (n=24), linked, unsubstituted ⇌ 24 UDP + Palmitoyllipoteichoic acid (n=24), linked, N-acetyl-D-glucosamine  (cytosol_0)
   Genes: kb|g.24951.CDS.2255 or kb|g.24951.CDS.4902

185. methionyl aminopeptidase (rxn12638_c0)
   H2O + gly-pro-L → Glycine + L-Proline  (cytosol_0)
   Genes: ((kb|g.24951.CDS.4654 or kb|g.24951.CDS.272)) or ((kb|g.24951.CDS.4349))

186. (S)-2-methylbutanoyl-CoA:oxygen 2,3-oxidoreductase (rxn02268_c0), EC 1.3.99.2
   O2 + 2 2-Methylbutyryl-CoA → 2 H2O + 2 Tiglyl-CoA  (cytosol_0)
   Genes: kb|g.24951.CDS.2244 or kb|g.24951.CDS.1124 or kb|g.24951.CDS.1995

187. FACOAL150(anteiso) (rxn05248_c0), EC 6.2.1.3
   ATP + CoA + fa4 → PPi + AMP + fa4coa  (cytosol_0)
   Genes: kb|g.24951.CDS.1943 or kb|g.24951.CDS.340 or kb|g.24951.CDS.3385 or kb|g.24951.CDS.3497 or kb|g.24951.CDS.213 or kb|g.24951.CDS.1482 or kb|g.24951.CDS.1832 or kb|g.24951.CDS.518 or kb|g.24951.CDS.3408 or kb|g.24951.CDS.3078 or kb|g.24951.CDS.3655 or kb|g.24951.CDS.1173 or kb|g.24951.CDS.3490 or kb|g.24951.CDS.3731 or kb|g.24951.CDS.1755 or kb|g.24951.CDS.409 or kb|g.24951.CDS.81 or kb|g.24951.CDS.323 or kb|g.24951.CDS.3832 or kb|g.24951.CDS.265 or kb|g.24951.CDS.673

188. Precorrin 3A + Oxygen <=> Precorrin 3B (rxn11545_c0)
   0.5 O2 + H+ + Precorrin 3A ⇌ Precorrin 3B  (cytosol_0)
   Genes: kb|g.24951.CDS.3429

189. lactate oxidation (rxn08792_c0), EC 1.1.2.3
   L-Lactate + Ubiquinone-8 → Pyruvate + Ubiquinol-8  (cytosol_0)
   Genes: kb|g.24951.CDS.2056

190. pyruvate ferredoxin oxidoreductase (rxn05938_c0), EC 1.2.7.1
   CO2 + Acetyl-CoA + H+ + Reducedferredoxin ⇌ CoA + Pyruvate + Oxidizedferredoxin  (cytosol_0)
   Genes: kb|g.24951.CDS.1684

191. D-Amino acid dehydrogenase (rxn08291_c0), EC 1.4.99.1
   H2O + FAD + H+ + D-Alanine ⇌ NH3 + Pyruvate + FADH2  (cytosol_0)
   Genes: kb|g.24951.CDS.4816

192. 2-Acetolactate pyruvate-lyase (carboxylating) (rxn02185_c0), EC 2.2.1.6
   TPP + ALCTT ⇌ Pyruvate + 2-Hydroxyethyl-ThPP  (cytosol_0)
   Genes: (kb|g.24951.CDS.4148) and (kb|g.24951.CDS.245)

193. 3 deoxy D manno octulosonate D arabinose lyase pyruvate forming (rxn01151_c0), EC 4.1.2.23
   Pyruvate + D-Arabinose → KDO  (cytosol_0)
   Genes: unknown gene

194. (S)-2-Aceto-2-hydroxybutanoate pyruvate-lyase (carboxylating) (rxn03194_c0), EC 2.2.1.6
   2-Oxobutyrate + 2-Hydroxyethyl-ThPP ⇌ TPP + 2-Aceto-2-hydroxybutanoate  (cytosol_0)
   Genes: (kb|g.24951.CDS.4148) and (kb|g.24951.CDS.245)

195. sulphite reductase (rxn05902_c0), EC 1.8.7.1
   3 H2O + H2S + 3 Oxidizedferredoxin ⇌ 6 H+ + Sulfite + 3 Reducedferredoxin  (cytosol_0)
   Genes: kb|g.24951.CDS.139

196. glycerol-3-phosphate acyltransferase (C18:0) (rxn08551_c0), EC 2.3.1.15
   H+ + Glycerol-3-phosphate + Octadecanoyl-ACP → ACP + 1-octadecanoyl-sn-glycerol 3-phosphate  (cytosol_0)
   Genes: (kb|g.24951.CDS.2565) and (kb|g.24951.CDS.4410)

197. 1-octadecanoyl-sn-glycerol 3-phosphate O-acyltransferase (n-C18:0) (rxn08088_c0), EC 2.3.1.51
   2 H+ + Octadecanoyl-ACP + 1-octadecanoyl-sn-glycerol 3-phosphate → ACP + 1,2-dioctadecanoyl-sn-glycerol 3-phosphate  (cytosol_0)
   Genes: kb|g.24951.CDS.1796

198. anteisopentadecanoyl-lipoteichoic acid synthesis (n=24), linked, N-acetylglucosamine substituted (rxn10314_c0), EC 2.7.8.-
   24 UDP-N-acetylglucosamine + Anteisopentadecanoyllipoteichoic acid (n=24), linked, unsubstituted ⇌ 24 UDP + Anteisopentadecanoyllipoteichoic acid (n=24), linked, N-acetyl-D-glucosamine  (cytosol_0)
   Genes: kb|g.24951.CDS.2255 or kb|g.24951.CDS.4902

199. Biuret amidohydrolase (rxn03848_c0), EC 3.5.1.84
   H2O + H+ + Biuret ⇌ CO2 + NH3 + Urea  (cytosol_0)
   Genes: kb|g.24951.CDS.2982 or kb|g.24951.CDS.1784

200. D ribose aldose ketose isomerase (rxn00798_c0), EC 5.3.1.20
   D-Ribose ⇌ D-Ribulose  (cytosol_0)
   Genes: kb|g.24951.CDS.4944

201. NCAIR synthetase and NCAIR mutase (rxn05229_c0)
   ATP + H2CO3 + AIR → ADP + Phosphate + H+ + 5'-Phosphoribosyl-4-carboxy-5-aminoimidazole  (cytosol_0)
   Genes: (kb|g.24951.CDS.1297) and (kb|g.24951.CDS.3222)

202. diacylglycerol kinase (n-C18:1) (rxn08300_c0), EC 2.7.1.107
   ATP + 1,2-Diacyl-sn-glycerol dioctadec-11-enoyl ⇌ ADP + 1,2-dioctadec-11-enoyl-sn-glycerol 3-phosphate  (cytosol_0)
   Genes: kb|g.24951.CDS.247

203. CDP-diacylglycerol synthetase (n-C18:1) (rxn08312_c0), EC 2.7.7.41
   CTP + 1,2-dioctadec-11-enoyl-sn-glycerol 3-phosphate ⇌ PPi + H+ + CDP-1,2-dioctadec-11-enoylglycerol  (cytosol_0)
   Genes: kb|g.24951.CDS.1100

204. Phosphatidylglycerol synthase (n-C18:1) (rxn09114_c0), EC 2.7.8.5
   Glycerol-3-phosphate + CDP-1,2-dioctadec-11-enoylglycerol ⇌ CMP + Phosphatidylglycerophosphate dioctadec-11-enoyl  (cytosol_0)
   Genes: kb|g.24951.CDS.4881

205. diacylglycerol kinase (n-C16:0) (rxn08297_c0), EC 2.7.1.107
   ATP + 1,2-Diacyl-sn-glycerol dihexadecanoyl ⇌ ADP + 1,2-dihexadecanoyl-sn-glycerol 3-phosphate  (cytosol_0)
   Genes: kb|g.24951.CDS.247

206. CDP-diacylglycerol synthetase (n-C16:0) (rxn08309_c0), EC 2.7.7.41
   CTP + 1,2-dihexadecanoyl-sn-glycerol 3-phosphate ⇌ PPi + H+ + CDP-1,2-dihexadecanoylglycerol  (cytosol_0)
   Genes: kb|g.24951.CDS.1100

207. Phosphatidylglycerol synthase (n-C16:0) (rxn09111_c0), EC 2.7.8.5
   Glycerol-3-phosphate + CDP-1,2-dihexadecanoylglycerol ⇌ CMP + Phosphatidylglycerophosphate dihexadecanoyl  (cytosol_0)
   Genes: kb|g.24951.CDS.4881

208. 14-methyl-trans-pentadec-2-enoyl-ACP:NAD+ oxidoreductase (A-specific) (rxn05450_c0), EC 1.3.1.0
   NADH + H+ + 14-methyl-trans-pentadec-2-enoyl-ACP → NAD + 14-methyl-pentadecanoyl-ACP  (cytosol_0)
   Genes: kb|g.24951.CDS.4893

209. 4-amino-5-hydroxymethyl-2-methylpyrimidine synthetase (rxn09997_c0)
   H2O + AIR ⇌ 0.5 O2 + Phosphate + H+ + Glycolaldehyde + Toxopyrimidine  (cytosol_0)
   Genes: kb|g.24951.CDS.5066

210. Undecaprenyl-diphospho-N-acetylmuramoyl-(N-acetylglucosamine)- (rxn03406_c0), EC 6.3.1.2
   ATP + NH3 + Undecaprenyl-diphospho-N-acetylmuramoyl-(N-acetylglucosamine)-L-alanyl-D-glutamyl-L-lysyl-D-alanyl-D-alanine → ADP + Phosphate + H+ + Undecaprenyl-diphospho-N-acetylmuramoyl-(N-acetylglucosamine)-L-alanyl-D-glutaminyl-L-lysyl-D-alanyl-D-alanine  (cytosol_0)
   Genes: kb|g.24951.CDS.5167

211. 10-methyl-trans-undec-2-enoyl-ACP:NAD+ oxidoreductase (A-specific) (rxn05448_c0), EC 1.3.1.0
   NADH + H+ + 10-methyl-trans-undec-2-enoyl-ACP → NAD + 10-methyl-undecanoyl-ACP  (cytosol_0)
   Genes: kb|g.24951.CDS.4893

212. 6-methyl-trans-hept-2-enoyl-ACP:NAD+ oxidoreductase (A-specific) (rxn05446_c0), EC 1.3.1.0
   NADH + H+ + 6-methyl-trans-hept-2-enoyl-ACP → NAD + 6-methyl-heptanoyl-ACP  (cytosol_0)
   Genes: kb|g.24951.CDS.4893

213. guanylate kinase (GMP:dATP) (rxn09562_c0)
   H+ + dATP + GMP ⇌ GDP + dADP  (cytosol_0)
   Genes: kb|g.24951.CDS.2073

214. rxn03282 (rxn03282_c0), EC 1.1.1.1
   NAD + 5beta-Cholestane-3alpha,7alpha,26-triol ⇌ NADH + H+ + 3alpha,7alpha-Dihydroxy-5beta-cholestan-26-al  (cytosol_0)
   Genes: kb|g.24951.CDS.3416 or kb|g.24951.CDS.2083

215. RNA transcription (rxn13784_c0)
   → RNA transcription  (cytosol_0)
   Genes: (kb|g.24951.CDS.453) and (kb|g.24951.CDS.3555) and (kb|g.24951.CDS.189) and (kb|g.24951.CDS.2664 or kb|g.24951.CDS.2123) and (kb|g.24951.CDS.3700) and (kb|g.24951.CDS.2358) and (kb|g.24951.CDS.2451)

216. 3-Phospho-D-erythronate hydro-lyase (rxn02936_c0), EC 4.2.1.11
   3-Phospho-D-erythronate ⇌ H2O + Phosphoenol-4-deoxy-3-tetrulosonate  (cytosol_0)
   Genes: kb|g.24951.CDS.2913

217. Ferrocytochrome-c:oxygen oxidoreductase (rxn00058_c0), EC 1.7.2.1, 1.9.3.1
   O2 + 4 H+ + 4 Cytochrome c2+ ⇌ 2 H2O + 4 Cytochrome c3+  (cytosol_0)
   Genes: ((kb|g.24951.CDS.2025)) or ((kb|g.24951.CDS.2638)) or ((kb|g.24951.CDS.2455))

218. ATP:[protein]-L-tyrosine O-phosphotransferase (receptor-type) (rxn06181_c0), EC 2.7.10.1, 2.7.10.2, 2.7.12.1
   ATP + Protein tyrosine ⇌ ADP + Protein tyrosine phosphate  (cytosol_0)
   Genes: kb|g.24951.CDS.4869